# Carbon metabolism - Asticcacaulis sp. DW145
KEGG pathway astd01200
Organism: Asticcacaulis sp. DW145 (Prokaryotes > Bacteria > Alphaproteobacteria > Asticcacaulis)
Genes are placed on KEGG's reference pathway by orthology. The organism may not use every step.
Only part of this genome's gene assignments is listed here.
Class: Pathway map

Carbon metabolism is the most basic aspect of life. This map presents an overall view of central carbon metabolism, where the number of carbons is shown for each compound denoted by a circle, excluding a cofactor (CoA, CoM, THF, or THMPT) that is replaced by an asterisk. The map contains carbon utilization pathways of glycolysis (map00010), pentose phosphate pathway (map00030), and citrate cycle (map00020), and six known carbon fixation pathways (map00710 and map00720) as well as some pathways of methane metabolism (map00680). The six carbon fixation pathways are: (1) reductive pentose phosphate cycle (Calvin cycle) in plants and cyanobacteria that perform oxygenic photosynthesis, (2) reductive citrate cycle in photosynthetic green sulfur bacteria and some chemolithoautotrophs, (3) 3-hydroxypropionate bi-cycle in photosynthetic green nonsulfur bacteria, two variants of 4-hydroxybutyrate pathways in Crenarchaeota called (4) hydroxypropionate-hydroxybutyrate cycle and (5) dicarboxylate-hydroxybutyrate cycle, and (6) reductive acetyl-CoA pathway in methanogenic bacteria.

Citrate cycle (TCA cycle, Krebs cycle) (module M00009, complete in this genome):
1. Acetyl-CoA + Oxaloacetate <=> Citrate. Citrate + CoA <=> Acetyl-CoA + H2O + Oxaloacetate (R00351, EC 2.3.3.1, 2.3.3.5). Catalysed by citrate synthase: ATDW_19490, gltA (ATDW_28560); 2-methylcitrate synthase: prpC (ATDW_08190).
2. Citrate => Isocitrate. Citrate <=> cis-Aconitate + H2O (R01325, EC 4.2.1.3). Catalysed by aconitate hydratase 2 / 2-methylisocitrate dehydratase: acnB (ATDW_03150); aconitate hydratase A / 2-methylisocitrate dehydratase: acnA (ATDW_03180). Then: Isocitrate <=> cis-Aconitate + H2O (R01900, EC 4.2.1.3). Catalysed by aconitate hydratase 2 / 2-methylisocitrate dehydratase: acnB; aconitate hydratase A / 2-methylisocitrate dehydratase: acnA. Alternatively: Citrate <=> Isocitrate (R01324, EC 4.2.1.3). Catalysed by aconitate hydratase 2 / 2-methylisocitrate dehydratase: acnB; aconitate hydratase A / 2-methylisocitrate dehydratase: acnA.
3. Isocitrate => 2-Oxoglutarate. Isocitrate + NADP+ <=> Oxalosuccinate + NADPH + H+ (R01899, EC 1.1.1.42). Catalysed by isocitrate dehydrogenase: ATDW_24730. Then: Oxalosuccinate <=> 2-Oxoglutarate + CO2 (R00268, EC 1.1.1.42). Catalysed by isocitrate dehydrogenase: ATDW_24730. Alternatively: Isocitrate + NADP+ <=> 2-Oxoglutarate + CO2 + NADPH + H+ (R00267, EC 1.1.1.42). Catalysed by isocitrate dehydrogenase: ATDW_24730.
4. 2-Oxoglutarate + Enzyme N6-(lipoyl)lysine => [Dihydrolipoyllysine-residue succinyltransferase] S-succinyldihydrolipoyllysine. 2-Oxoglutarate + Thiamin diphosphate <=> 3-Carboxy-1-hydroxypropyl-ThPP + CO2 (R00621, EC 1.2.4.2). Catalysed by 2-oxoglutarate dehydrogenase E1 component: ATDW_02210. Then: 3-Carboxy-1-hydroxypropyl-ThPP + Enzyme N6-(lipoyl)lysine <=> [Dihydrolipoyllysine-residue succinyltransferase] S-succinyldihydrolipoyllysine + Thiamin diphosphate (R03316, EC 1.2.4.2). Catalysed by 2-oxoglutarate dehydrogenase E1 component: ATDW_02210. Alternatively: 2-Oxoglutarate + Enzyme N6-(lipoyl)lysine <=> [Dihydrolipoyllysine-residue succinyltransferase] S-succinyldihydrolipoyllysine + CO2 (R01700, EC 1.2.4.2). Catalysed by 2-oxoglutarate dehydrogenase E1 component: ATDW_02210.
5. [Dihydrolipoyllysine-residue succinyltransferase] S-succinyldihydrolipoyllysine => Succinyl-CoA + Enzyme N6-(dihydrolipoyl)lysine. Succinyl-CoA + Enzyme N6-(dihydrolipoyl)lysine <=> CoA + [Dihydrolipoyllysine-residue succinyltransferase] S-succinyldihydrolipoyllysine (R02570, EC 2.3.1.61). Catalysed by 2-oxoglutarate dehydrogenase E2 component (dihydrolipoamide succinyltransferase): odhB (ATDW_02220).
6. Enzyme N6-(dihydrolipoyl)lysine => Enzyme N6-(lipoyl)lysine. Enzyme N6-(dihydrolipoyl)lysine + NAD+ <=> Enzyme N6-(lipoyl)lysine + NADH + H+ (R07618, EC 1.8.1.4). Catalysed by dihydrolipoyl dehydrogenase: lpdA (ATDW_02260), lpdA (ATDW_29200).
7. Succinyl-CoA <=> Succinate. ATP + Succinate + CoA <=> ADP + Orthophosphate + Succinyl-CoA (R00405, EC 6.2.1.5). Catalysed by succinyl-CoA synthetase alpha subunit: sucD (ATDW_02200); succinyl-CoA synthetase beta subunit: sucC (ATDW_02190). Alternatively: Succinyl-CoA + Acetate <=> Acetyl-CoA + Succinate (R10343, EC 2.8.3.18). Catalysed by succinyl-CoA:acetate CoA-transferase: ATDW_00400.
8. Succinate <=> Fumarate. Quinone + Succinate <=> Hydroquinone + Fumarate (R02164, EC 1.3.5.1). Catalysed by succinate dehydrogenase flavoprotein subunit: sdhA (ATDW_01940); succinate dehydrogenase iron-sulfur subunit: ATDW_01950; succinate dehydrogenase cytochrome b subunit: sdhC (ATDW_01920); succinate dehydrogenase membrane anchor subunit: sdhD (ATDW_01930).
9. Fumarate <=> (S)-Malate. (S)-Malate <=> Fumarate + H2O (R01082, EC 4.2.1.2). Catalysed by fumarate hydratase, class II: fumC (ATDW_16510).
10. (S)-Malate <=> Oxaloacetate. (S)-Malate + NAD+ <=> Oxaloacetate + NADH + H+ (R00342, EC 1.1.1.37). Catalysed by malate dehydrogenase: mdh (ATDW_01890).

Glycolysis, core module involving three-carbon compounds (module M00002, complete in this genome):
1. Glycerone phosphate <=> D-Glyceraldehyde 3-phosphate. D-Glyceraldehyde 3-phosphate <=> Glycerone phosphate (R01015, EC 5.3.1.1). Catalysed by triosephosphate isomerase (TIM): tpiA (ATDW_29000).
2. D-Glyceraldehyde 3-phosphate <=> 3-Phospho-D-glyceroyl phosphate. D-Glyceraldehyde 3-phosphate + Orthophosphate + NAD+ <=> 3-Phospho-D-glyceroyl phosphate + NADH + H+ (R01061, EC 1.2.1.12). Catalysed by glyceraldehyde 3-phosphate dehydrogenase (phosphorylating): gap (ATDW_14960).
3. 3-Phospho-D-glyceroyl phosphate <=> 3-Phospho-D-glycerate. ATP + 3-Phospho-D-glycerate <=> ADP + 3-Phospho-D-glyceroyl phosphate (R01512, EC 2.7.2.3). Catalysed by phosphoglycerate kinase: ATDW_14980.
4. 3-Phospho-D-glycerate <=> 2-Phospho-D-glycerate. 2-Phospho-D-glycerate <=> 3-Phospho-D-glycerate (R01518, EC 5.4.2.11). Catalysed by 2,3-bisphosphoglycerate-dependent phosphoglycerate mutase: gpmA (ATDW_07180); 2,3-bisphosphoglycerate-dependent phosphoglycerate mutase: ATDW_31540.
5. 2-Phospho-D-glycerate <=> Phosphoenolpyruvate. 2-Phospho-D-glycerate <=> Phosphoenolpyruvate + H2O (R00658, EC 4.2.1.11). Catalysed by enolase 1/2/3: eno (ATDW_29250).
6. Phosphoenolpyruvate => Pyruvate. ATP + Pyruvate <=> ADP + Phosphoenolpyruvate (R00200, EC 2.7.1.40). Catalysed by pyruvate kinase: pyk (ATDW_17250).

Glyoxylate cycle (module M00012, complete in this genome):
1. Acetyl-CoA + Oxaloacetate <=> Citrate. Reaction R00351 (ATDW_19490, gltA, prpC), as in step 1 of module M00009.
2. Citrate => cis-Aconitate. Reaction R01325 (acnB, acnA), as in step 2 of module M00009.
3. cis-Aconitate => Isocitrate. Reaction R01900 (acnB, acnA), as in step 2 of module M00009.
4. Isocitrate => Glyoxylate. Isocitrate <=> Succinate + Glyoxylate (R00479, EC 4.1.3.1). Catalysed by isocitrate/methylisocitrate lyase: aceA (ATDW_18210).
5. Acetyl-CoA + Glyoxylate => (S)-Malate. (S)-Malate + CoA <=> Acetyl-CoA + H2O + Glyoxylate (R00472, EC 2.3.3.9). Catalysed by malate synthase: ATDW_17550. Alternatively: L-Malyl-CoA <=> Acetyl-CoA + Glyoxylate (R00473). Then: L-Malyl-CoA + H2O <=> (S)-Malate + CoA (R10612, EC 3.1.2.30). Catalysed by (3S)-malyl-CoA thioesterase: ATDW_02780.
6. (S)-Malate <=> Oxaloacetate. Reaction R00342 (mdh), as in step 10 of module M00009.

Pentose phosphate pathway, non-oxidative phase, fructose-6P => ribose-5P (module M00007, complete in this genome):
1. D-Fructose 6-phosphate + D-Glyceraldehyde 3-phosphate <=> D-Erythrose 4-phosphate + D-Xylulose 5-phosphate (R01067, EC 2.2.1.1). Catalysed by transketolase: tkt (ATDW_14890).
2. D-Erythrose 4-phosphate + D-Fructose 6-phosphate <=> Sedoheptulose 7-phosphate + D-Glyceraldehyde 3-phosphate. Sedoheptulose 7-phosphate + D-Glyceraldehyde 3-phosphate <=> D-Erythrose 4-phosphate + D-Fructose 6-phosphate (R08575, EC 2.2.1.2). Catalysed by transaldolase: fsa (ATDW_00350).
3. Sedoheptulose 7-phosphate + D-Glyceraldehyde 3-phosphate <=> D-Ribose 5-phosphate + D-Xylulose 5-phosphate (R01641, EC 2.2.1.1). Catalysed by transketolase: tkt.
4. D-Xylulose 5-phosphate <=> D-Ribulose 5-phosphate. D-Ribulose 5-phosphate <=> D-Xylulose 5-phosphate (R01529, EC 5.1.3.1). Catalysed by ribulose-phosphate 3-epimerase: ATDW_00160.
5. D-Ribulose 5-phosphate <=> D-Ribose 5-phosphate. D-Ribose 5-phosphate <=> D-Ribulose 5-phosphate (R01056, EC 5.3.1.6). Catalysed by ribose 5-phosphate isomerase A: rpiA (ATDW_13620).

Methylcitrate cycle (module M00982, complete in this genome):
1. Oxaloacetate + Propanoyl-CoA <=> 2-Methylcitrate. 2-Methylcitrate + CoA <=> Propanoyl-CoA + Oxaloacetate + H2O (R00931, EC 2.3.3.5). Catalysed by 2-methylcitrate synthase: prpC.
2. 2-Methylcitrate => 2-Methyl-trans-aconitate. Reaction R11263.
3. 2-Methyl-trans-aconitate => (Z)-But-2-ene-1,2,3-tricarboxylate. Reaction R11264.
* Alternative to steps 2-3: 2-Methylcitrate => (Z)-But-2-ene-1,2,3-tricarboxylate. 2-Methylcitrate <=> (Z)-But-2-ene-1,2,3-tricarboxylate + H2O (R04424, EC 4.2.1.79). Catalysed by 2-methylcitrate dehydratase: ATDW_08200.
4. (Z)-But-2-ene-1,2,3-tricarboxylate <=> (2S,3R)-3-Hydroxybutane-1,2,3-tricarboxylate. (2S,3R)-3-Hydroxybutane-1,2,3-tricarboxylate <=> (Z)-But-2-ene-1,2,3-tricarboxylate + H2O (R04425, EC 4.2.1.99). Catalysed by aconitate hydratase 2 / 2-methylisocitrate dehydratase: acnB; aconitate hydratase A / 2-methylisocitrate dehydratase: acnA.
5. (2S,3R)-3-Hydroxybutane-1,2,3-tricarboxylate <=> Succinate. (2S,3R)-3-Hydroxybutane-1,2,3-tricarboxylate <=> Pyruvate + Succinate (R00409, EC 4.1.3.30). Catalysed by isocitrate/methylisocitrate lyase: aceA; methylisocitrate lyase: prpB (ATDW_08180).
6. Succinate <=> Fumarate. Reaction R02164 (sdhA, ATDW_01950, sdhC, sdhD), as in step 8 of module M00009.
7. Fumarate <=> (S)-Malate. Reaction R01082 (fumC), as in step 9 of module M00009.
8. (S)-Malate <=> Oxaloacetate. Reaction R00342 (mdh), as in step 10 of module M00009.

Entner-Doudoroff pathway, glucose-6P => glyceraldehyde-3P + pyruvate (module M00008, complete in this genome):
1. beta-D-Glucose 6-phosphate => D-Glucono-1,5-lactone 6-phosphate. beta-D-Glucose 6-phosphate + NADP+ <=> D-Glucono-1,5-lactone 6-phosphate + NADPH + H+ (R02736, EC 1.1.1.363, 1.1.1.49). Catalysed by glucose-6-phosphate 1-dehydrogenase: zwf (ATDW_17820).
2. D-Glucono-1,5-lactone 6-phosphate => 6-Phospho-D-gluconate. D-Glucono-1,5-lactone 6-phosphate + H2O <=> 6-Phospho-D-gluconate (R02035, EC 3.1.1.31). Catalysed by 6-phosphogluconolactonase: pgl (ATDW_17810).
3. 6-Phospho-D-gluconate => 2-Dehydro-3-deoxy-6-phospho-D-gluconate. 6-Phospho-D-gluconate <=> 2-Dehydro-3-deoxy-6-phospho-D-gluconate + H2O (R02036, EC 4.2.1.12). Catalysed by phosphogluconate dehydratase: ATDW_17800.
4. 2-Dehydro-3-deoxy-6-phospho-D-gluconate <=> D-Glyceraldehyde 3-phosphate + Pyruvate (R05605, EC 4.1.2.14). Catalysed by 2-dehydro-3-deoxyphosphogluconate aldolase / (4S)-4-hydroxy-2-oxoglutarate aldolase: eda (ATDW_17780).

Glycine cleavage system (module M00621, complete in this genome):
1. Glycine + Lipoylprotein <=> [Protein]-S8-aminomethyldihydrolipoyllysine + CO2 (R03425, EC 1.4.4.2). Catalysed by glycine cleavage system P protein (glycine dehydrogenase): gcvP (ATDW_14070).
2. [Protein]-S8-aminomethyldihydrolipoyllysine + Tetrahydrofolate <=> Dihydrolipoylprotein + 5,10-Methylenetetrahydrofolate + Ammonia (R04125, EC 2.1.2.10). Catalysed by glycine cleavage system T protein (aminomethyltransferase): gcvT (ATDW_14090).
3. Dihydrolipoylprotein => Lipoylprotein. Dihydrolipoylprotein + NAD+ <=> Lipoylprotein + NADH + H+ (R03815, EC 1.8.1.4). Catalysed by dihydrolipoyl dehydrogenase: lpdA.
4. From the substrate of step 2: Glycine + Tetrahydrofolate => Ammonia + 5,10-Methylenetetrahydrofolate. Glycine + Tetrahydrofolate + NAD+ <=> 5,10-Methylenetetrahydrofolate + Ammonia + CO2 + NADH + H+ (R01221, EC 1.4.1.27). Catalysed by glycine cleavage system P protein (glycine dehydrogenase): gcvP; dihydrolipoyl dehydrogenase: lpdA; glycine cleavage system T protein (aminomethyltransferase): gcvT; glycine cleavage system H protein: gcvH (ATDW_14080).

CAM (Crassulacean acid metabolism), light (module M00169, complete in this genome):
1. (S)-Malate <=> Pyruvate + CO2. (S)-Malate + NADP+ <=> Pyruvate + CO2 + NADPH + H+ (R00216, EC 1.1.1.40). Catalysed by malate dehydrogenase (oxaloacetate-decarboxylating)(NADP+): ATDW_01750.
2. Pyruvate => Phosphoenolpyruvate. ATP + Pyruvate + Orthophosphate <=> AMP + Phosphoenolpyruvate + Diphosphate (R00206, EC 2.7.9.1). Catalysed by pyruvate, orthophosphate dikinase: ppdK (ATDW_31220).

Reductive pentose phosphate cycle (Calvin cycle) (module M00165, partly present):
1. CO2 + D-Ribulose 1,5-bisphosphate => 3-Phospho-D-glycerate. Reaction R00024.
2. 3-Phospho-D-glycerate <=> 3-Phospho-D-glyceroyl phosphate. Reaction R01512 (ATDW_14980), as in step 3 of module M00002.
3. 3-Phospho-D-glyceroyl phosphate <=> D-Glyceraldehyde 3-phosphate. Reaction R01061 (gap), as in step 2 of module M00002.
4. D-Glyceraldehyde 3-phosphate <=> Glycerone phosphate. Reaction R01015 (tpiA), as in step 1 of module M00002.
5. D-Glyceraldehyde 3-phosphate + Glycerone phosphate <=> D-Fructose 1,6-bisphosphate. D-Fructose 1,6-bisphosphate <=> Glycerone phosphate + D-Glyceraldehyde 3-phosphate (R01068, EC 4.1.2.13). Catalysed by fructose-bisphosphate aldolase, class II: ATDW_14990.
6. D-Fructose 1,6-bisphosphate => D-Fructose 6-phosphate. D-Fructose 1,6-bisphosphate + H2O <=> D-Fructose 6-phosphate + Orthophosphate (R00762, EC 3.1.3.11). Catalysed by fructose-1,6-bisphosphatase I: ATDW_02600; fructose-1,6-bisphosphatase II / sedoheptulose-1,7-bisphosphatase: glpX (ATDW_28200).
7. D-Fructose 6-phosphate + D-Glyceraldehyde 3-phosphate <=> D-Erythrose 4-phosphate + D-Xylulose 5-phosphate. Reaction R01067 (tkt), as in step 1 of module M00007.
8. D-Erythrose 4-phosphate + Glycerone phosphate => Sedoheptulose 1,7-bisphosphate. Sedoheptulose 1,7-bisphosphate <=> Glycerone phosphate + D-Erythrose 4-phosphate (R01829, EC 4.1.2.13). Catalysed by fructose-bisphosphate aldolase, class II: ATDW_14990.
9. From the product of step 7: D-Erythrose 4-phosphate + D-Fructose 6-phosphate <=> Sedoheptulose 7-phosphate + D-Glyceraldehyde 3-phosphate. Reaction R08575 (fsa), as in step 2 of module M00007.
10. From the product of step 8: Sedoheptulose 1,7-bisphosphate => Sedoheptulose 7-phosphate. Sedoheptulose 1,7-bisphosphate + H2O <=> Sedoheptulose 7-phosphate + Orthophosphate (R01845, EC 3.1.3.11, 3.1.3.37). Catalysed by fructose-1,6-bisphosphatase II / sedoheptulose-1,7-bisphosphatase: glpX.
11. Sedoheptulose 7-phosphate + D-Glyceraldehyde 3-phosphate <=> D-Ribose 5-phosphate + D-Xylulose 5-phosphate. Reaction R01641 (tkt), as in step 3 of module M00007.
12. D-Ribose 5-phosphate <=> D-Ribulose 5-phosphate. Reaction R01056 (rpiA), as in step 5 of module M00007.
13. From the product of step 11: D-Xylulose 5-phosphate <=> D-Ribulose 5-phosphate. Reaction R01529 (ATDW_00160), as in step 4 of module M00007.
14. D-Ribulose 5-phosphate => D-Ribulose 1,5-bisphosphate. Reaction R01523.

Pentose phosphate pathway (Pentose phosphate cycle) (module M00004, partly present):
1. beta-D-Glucose 6-phosphate => D-Glucono-1,5-lactone 6-phosphate. Reaction R02736 (zwf), as in step 1 of module M00008. Alternatively: beta-D-Glucose 6-phosphate + NAD+ <=> D-Glucono-1,5-lactone 6-phosphate + NADH + H+ (R10907, EC 1.1.1.363). Catalysed by glucose-6-phosphate 1-dehydrogenase: zwf.
2. D-Glucono-1,5-lactone 6-phosphate => 6-Phospho-D-gluconate. Reaction R02035 (pgl), as in step 2 of module M00008.
3. 6-Phospho-D-gluconate => D-Ribulose 5-phosphate. Reaction R01528 or R10221.
4. D-Ribulose 5-phosphate <=> D-Xylulose 5-phosphate. Reaction R01529 (ATDW_00160), as in step 4 of module M00007.
5. From the product of step 3: D-Ribulose 5-phosphate <=> D-Ribose 5-phosphate. Reaction R01056 (rpiA), as in step 5 of module M00007.
6. D-Ribose 5-phosphate + D-Xylulose 5-phosphate <=> Sedoheptulose 7-phosphate + D-Glyceraldehyde 3-phosphate. Reaction R01641 (tkt), as in step 3 of module M00007.
7. Sedoheptulose 7-phosphate + D-Glyceraldehyde 3-phosphate <=> D-Erythrose 4-phosphate + D-Fructose 6-phosphate. Reaction R08575 (fsa), as in step 2 of module M00007.
8. D-Erythrose 4-phosphate + D-Xylulose 5-phosphate <=> D-Fructose 6-phosphate + D-Glyceraldehyde 3-phosphate. Reaction R01067 (tkt), as in step 1 of module M00007.
9. D-Fructose 6-phosphate <=> alpha-D-Glucose 6-phosphate. alpha-D-Glucose 6-phosphate <=> D-Fructose 6-phosphate (R13199, EC 5.3.1.9). Catalysed by glucose-6-phosphate isomerase: pgi (ATDW_19540).
10. alpha-D-Glucose 6-phosphate <=> beta-D-Glucose 6-phosphate (R02739, EC 5.3.1.9). Catalysed by glucose-6-phosphate isomerase: pgi.

Serine biosynthesis, glycerate-3P => serine (module M00020, partly present):
1. 3-Phospho-D-glycerate => 3-Phosphonooxypyruvate. 3-Phospho-D-glycerate + NAD+ <=> 3-Phosphonooxypyruvate + NADH + H+ (R01513, EC 1.1.1.95). Catalysed by D-3-phosphoglycerate dehydrogenase / 2-oxoglutarate reductase: serA (ATDW_19740).
2. 3-Phosphonooxypyruvate => O-Phospho-L-serine. O-Phospho-L-serine + 2-Oxoglutarate <=> 3-Phosphonooxypyruvate + L-Glutamate (R04173, EC 2.6.1.52). Catalysed by phosphoserine aminotransferase: ATDW_16160.
3. O-Phospho-L-serine => L-Serine. Reaction R00582.

Further reactions:
* Acetyl-CoA => Malonyl-CoA. ATP + Acetyl-CoA + HCO3- <=> ADP + Orthophosphate + Malonyl-CoA (R00742, EC 6.4.1.2). Catalysed by acetyl-CoA carboxylase, biotin carboxylase subunit: accC (ATDW_30130); acetyl-CoA carboxylase carboxyl transferase subunit beta: ATDW_21990; acetyl-CoA carboxylase biotin carboxyl carrier protein: ATDW_30120.
* 3-Hydroxypropionyl-CoA => Propenoyl-CoA. 3-Hydroxypropionyl-CoA <=> Propenoyl-CoA + H2O (R03045, EC 4.2.1.17). Catalysed by 3-hydroxyacyl-CoA dehydrogenase / enoyl-CoA hydratase / 3-hydroxybutyryl-CoA epimerase: ATDW_08860.
* Crotonoyl-CoA <=> (S)-3-Hydroxybutanoyl-CoA. (S)-3-Hydroxybutanoyl-CoA <=> Crotonoyl-CoA + H2O (R03026, EC 4.2.1.17). Catalysed by 3-hydroxyacyl-CoA dehydrogenase / enoyl-CoA hydratase / 3-hydroxybutyryl-CoA epimerase: ATDW_08860.
* (S)-3-Hydroxybutanoyl-CoA <=> Acetoacetyl-CoA. (S)-3-Hydroxybutanoyl-CoA + NAD+ <=> Acetoacetyl-CoA + NADH + H+ (R01975, EC 1.1.1.35). Catalysed by 3-hydroxyacyl-CoA dehydrogenase / enoyl-CoA hydratase / 3-hydroxybutyryl-CoA epimerase: ATDW_08860.
* Phosphoenolpyruvate => Oxaloacetate. Orthophosphate + Oxaloacetate <=> H2O + Phosphoenolpyruvate + CO2 (R00345, EC 4.1.1.31). Catalysed by phosphoenolpyruvate carboxylase: ppc (ATDW_17830).
* Acetoacetyl-CoA <=> (R)-3-Hydroxybutanoyl-CoA. (R)-3-Hydroxybutanoyl-CoA + NADP+ <=> Acetoacetyl-CoA + NADPH + H+ (R01977, EC 1.1.1.36). Catalysed by acetoacetyl-CoA reductase: phbB (ATDW_16410).
* (R)-3-Hydroxybutanoyl-CoA <=> Crotonoyl-CoA. (R)-3-Hydroxybutanoyl-CoA <=> Crotonoyl-CoA + H2O (R03027, EC 4.2.1.55). Catalysed by 3-hydroxybutyryl-CoA dehydratase: ATDW_32670.
* Hydrogen peroxide => Oxygen. 2 Hydrogen peroxide <=> Oxygen + 2 H2O (R00009, EC 1.11.1.6). Catalysed by catalase: ATDW_08980.
* Glycine => L-Serine. 5,10-Methylenetetrahydrofolate + Glycine + H2O <=> Tetrahydrofolate + L-Serine (R00945, EC 2.1.2.1). Catalysed by glycine hydroxymethyltransferase: ATDW_29450.
* D-Glycerate => 3-Phospho-D-glycerate. ATP + D-Glycerate <=> ADP + 3-Phospho-D-glycerate (R01514, EC 2.7.1.31). Catalysed by D-glycerate 3-kinase: ATDW_36250.
* Acetate => Acetyl-CoA. ATP + Acetate + CoA <=> AMP + Diphosphate + Acetyl-CoA (R00235, EC 6.2.1.1). Catalysed by acetyl-CoA synthetase: acs (ATDW_05510).
* 10-Formyltetrahydrofolate => 5,10-Methenyltetrahydrofolate. 5,10-Methenyltetrahydrofolate + H2O <=> 10-Formyltetrahydrofolate + H+ (R01655, EC 3.5.4.9). Catalysed by methylenetetrahydrofolate dehydrogenase (NADP+) / methenyltetrahydrofolate cyclohydrolase: folD (ATDW_13670).
* 5,10-Methenyltetrahydrofolate => 5,10-Methylenetetrahydrofolate. 5,10-Methylenetetrahydrofolate + NADP+ <=> 5,10-Methenyltetrahydrofolate + NADPH (R01220, EC 1.5.1.5). Catalysed by methylenetetrahydrofolate dehydrogenase (NADP+) / methenyltetrahydrofolate cyclohydrolase: folD.
* 5,10-Methylenetetrahydrofolate => 5-Methyltetrahydrofolate. 5-Methyltetrahydrofolate + NAD+ <=> 5,10-Methylenetetrahydrofolate + NADH + H+ (R07168, EC 1.5.1.54). Catalysed by methylenetetrahydrofolate reductase (NADH): metF (ATDW_16970).
* 2-Dehydro-3-deoxy-D-gluconate => 2-Dehydro-3-deoxy-6-phospho-D-gluconate. ATP + 2-Dehydro-3-deoxy-D-gluconate <=> ADP + 2-Dehydro-3-deoxy-6-phospho-D-gluconate (R01541, EC 2.7.1.45). Catalysed by 2-dehydro-3-deoxygluconokinase: ATDW_19810.
* L-Serine => O-Acetyl-L-serine. L-Serine + Acetyl-CoA <=> O-Acetyl-L-serine + CoA (R00586, EC 2.3.1.30). Catalysed by serine O-acetyltransferase: cysE (ATDW_16670).
* D-Ribose 5-phosphate <=> 5-Phospho-alpha-D-ribose 1-diphosphate. ATP + D-Ribose 5-phosphate <=> AMP + 5-Phospho-alpha-D-ribose 1-diphosphate (R01049, EC 2.7.6.1). Catalysed by ribose-phosphate pyrophosphokinase: ATDW_09570.
* Pyruvate => Acetyl-CoA. Pyruvate + CoA + NAD+ <=> Acetyl-CoA + CO2 + NADH + H+ (R00209, EC 1.2.1.104). Catalysed by pyruvate dehydrogenase E1 component subunit alpha: pdhA (ATDW_29230); pyruvate dehydrogenase E1 component subunit beta: ATDW_29220; dihydrolipoyl dehydrogenase: lpdA; pyruvate dehydrogenase E2 component (dihydrolipoyllysine-residue acetyltransferase): ATDW_29210.
* (S)-3-Hydroxybutanoyl-CoA <=> Acetoacetyl-CoA. (S)-3-Hydroxybutanoyl-CoA + NADP+ <=> Acetoacetyl-CoA + NADPH + H+ (R01976, EC 1.1.1.157). Catalysed by 3-hydroxybutyryl-CoA dehydrogenase: ATDW_03630.
* 2-Oxoglutarate => Succinyl-CoA. 2-Oxoglutarate + CoA + NAD+ <=> Succinyl-CoA + CO2 + NADH + H+ (R08549, EC 1.2.1.105). Catalysed by 2-oxoglutarate dehydrogenase E1 component: ATDW_02210; dihydrolipoyl dehydrogenase: lpdA; 2-oxoglutarate dehydrogenase E2 component (dihydrolipoamide succinyltransferase): odhB.
* alpha-D-Glucose 6-phosphate <=> beta-D-Fructose 6-phosphate (R02740, EC 5.3.1.9). Catalysed by glucose-6-phosphate isomerase: pgi.
* L-Serine => Ammonia + Pyruvate. L-Serine <=> Pyruvate + Ammonia (R00220, EC 4.3.1.17, 4.3.1.19). Catalysed by L-serine dehydratase: ATDW_18570; threonine dehydratase: ATDW_21540.
* Formaldehyde => Formate. S-Formylglutathione + H2O <=> Formate + Glutathione (R00527, EC 3.1.2.12). Catalysed by S-formylglutathione hydrolase: fghA (ATDW_30830).
* Formaldehyde => Formate. S-(Hydroxymethyl)glutathione + NAD+ <=> S-Formylglutathione + NADH + H+ (R06983, EC 1.1.1.284). Catalysed by S-(hydroxymethyl)glutathione dehydrogenase / alcohol dehydrogenase: ATDW_30850.
* D-Glucono-1,5-lactone => D-Gluconic acid. D-Glucono-1,5-lactone + H2O <=> D-Gluconic acid (R01519, EC 3.1.1.17). Catalysed by gluconolactonase: ATDW_17560.

Modules complete in this genome:
* Cysteine biosynthesis, serine => cysteine (M00021)
* Citrate cycle, first carbon oxidation, oxaloacetate => 2-oxoglutarate (M00010)
* Citrate cycle, second carbon oxidation, 2-oxoglutarate => oxaloacetate (M00011)
* Glyoxylate cycle (M00012)
* Glycolysis, core module involving three-carbon compounds (M00002)
* PRPP biosynthesis, ribose-5P => PRPP (M00005)
* Pentose phosphate pathway, non-oxidative phase, fructose-6P => ribose-5P (M00007)
* Entner-Doudoroff pathway, glucose-6P => glyceraldehyde-3P + pyruvate (M00008)
* Citrate cycle (TCA cycle, Krebs cycle) (M00009)
* Glycine cleavage system (M00621)
* CAM (Crassulacean acid metabolism), dark (M00168)
* Pyruvate oxidation, pyruvate => acetyl-CoA (M00307)
* CAM (Crassulacean acid metabolism), light (M00169)
* Methylcitrate cycle (M00982)
